One subsystem of EMBL GEMs Ralstonia pickettii 12J, a genome-scale metabolic model of Ralstonia pickettii 12J: 22 reactions and 26 genes.
The model file names no subsystems; reactions are grouped by the subsystem or pathway that their identifiers have in BiGG, VMH, KEGG or MetaCyc, so a group may be only a fragment of its pathway.

1. Alcohol dehydrogenase (ethanol, NADP), EC 1.1.1.1, 1.1.1.184, 1.1.1.2
   Ethanol + NADP+ <-> Acetaldehyde + H+ + NADPH  (cytosol)
   Genes: WP_012430411.1

2. Enolase, EC 4.2.1.11
   D-Glycerate 2-phosphate <-> H2O + Phosphoenolpyruvate  (cytosol)
   Genes: WP_004626133.1

3. Pyruvate kinase, EC 2.7.1.40
   ADP + H+ + Phosphoenolpyruvate -> ATP + Pyruvate  (cytosol)
   Genes: WP_012434946.1 or WP_012435226.1 or WP_012436710.1

4. Pyruvate dehydrogenase, EC 2.3.1.12
   CoA + NAD+ + Pyruvate -> Acetyl-CoA + CO2 + NADH  (cytosol)
   Genes: (WP_004635948.1 and WP_012435339.1 and WP_012435903.1) or (WP_004635948.1 and WP_012435902.1 and WP_012435903.1)

5. Pyruvate-ferredoxin oxidoreductase, EC 1.2.7.1, 1.2.7.11
   CoA + Pyruvate + 2 Oxidized ferredoxin -> Acetyl-CoA + CO2 + H+ + 2 Reduced ferredoxin  (cytosol)

6. Phosphoenolpyruvate synthase, EC 2.7.9.2
   ATP + H2O + Pyruvate -> AMP + 2 H+ + Phosphoenolpyruvate + Phosphate  (cytosol)
   Genes: WP_004626706.1 or WP_012429967.1 or WP_012430392.1

7. Fructose-bisphosphate aldolase, EC 4.1.2.13
   D-Fructose 1,6-bisphosphate <-> Dihydroxyacetone phosphate + Glyceraldehyde 3-phosphate  (cytosol)
   Genes: WP_004636117.1

8. Triose-phosphate isomerase, EC 5.3.1.1
   Dihydroxyacetone phosphate <-> Glyceraldehyde 3-phosphate  (cytosol)
   Genes: WP_012436066.1

9. Fructose 6-phosphate aldolase, EC 4.1.2
   D-Fructose 6-phosphate <-> Dihydroxyacetone + Glyceraldehyde 3-phosphate  (cytosol)

10. Glyceraldehyde-3-phosphate dehydrogenase, EC 1.2.1.59
   Glyceraldehyde 3-phosphate + NAD+ + Phosphate <-> 3-Phospho-D-glyceroyl phosphate + H+ + NADH  (cytosol)
   Genes: WP_004632871.1

11. Phosphoglycerate kinase, EC 2.7.2.3
   3-Phospho-D-glycerate + ATP <-> 3-Phospho-D-glyceroyl phosphate + ADP  (cytosol)
   Genes: WP_012434945.1

12. Fructose-bisphosphatase, EC 3.1.3.11
   D-Fructose 1,6-bisphosphate + H2O -> D-Fructose 6-phosphate + Phosphate  (cytosol)
   Genes: WP_004630909.1

13. Glucose 6 phosphate isomerase, EC 5.3.1.9
   Beta D glucose 6 phosphate <-> D-Fructose 6-phosphate  (cytosol)
   Genes: WP_012435848.1

14. Glucose-6-phosphate isomerase, EC 5.3.1.9
   D-Glucose 6-phosphate <-> D-Fructose 6-phosphate  (cytosol)
   Genes: WP_012435848.1

15. Hexokinase (D-glucose:ATP), EC 2.7.1.2
   ATP + D-Glucose -> ADP + D-Glucose 6-phosphate + H+  (cytosol)
   Genes: WP_012430824.1

16. PEPCK re, EC 4.1.1.32
   GTP + Oxaloacetate -> CO2 + GDP + Phosphoenolpyruvate  (cytosol)
   Genes: WP_009239362.1

17. Phosphoglycerate mutase, EC 5.4.2.12
   D-Glycerate 2-phosphate <-> 3-Phospho-D-glycerate  (cytosol)
   Genes: WP_012434981.1 or gpmA

18. 1,4-alpha-glucan branching enzyme (glycogen -> bglycogen), EC 2.4.1.18
   Glycogen -> Branching glycogen  (cytosol)
   Genes: WP_012430072.1

19. Glycogen phosphorylase, EC 2.4.1.1
   Branching glycogen + Phosphate -> D-Glucose 1-phosphate  (cytosol)

20. Glucose-1-phosphate adenylyltransferase, EC 2.7.7.27
   ATP + D-Glucose 1-phosphate + H+ -> ADPglucose + Diphosphate  (cytosol)
   Genes: WP_009241177.1

21. Glycogen synthase (ADPGlc), EC 2.4.1.21
   ADPglucose -> ADP + Glycogen + H+  (cytosol)
   Genes: WP_012430075.1

22. Glycogen debranching enzyme (bglycogen -> glycogen), EC 2.4.1.18
   Branching glycogen -> Glycogen  (cytosol)
   Genes: WP_012430071.1

Genes: WP_012430411.1, WP_004626133.1, WP_004636117.1, WP_004630909.1, WP_012435848.1, WP_004632871.1, WP_012430072.1, WP_012430075.1, WP_012430071.1, WP_009241177.1, WP_012430824.1, WP_004635948.1, WP_012435339.1, WP_012435903.1, WP_012435902.1, WP_009239362.1, WP_012434945.1, WP_012434981.1, gpmA, WP_004626706.1, WP_012429967.1, WP_012430392.1, WP_012434946.1, WP_012435226.1, WP_012436710.1, WP_012436066.1

Subsystem: Glycolysis / Gluconeogenesis